AGORA2 Acinetobacter baumannii UMB003: Drug metabolism
Organism: Acinetobacter baumannii UMB003
6 reactions and 3 genes.

- Chloramphenicol + H+ + NADPH <-> H2O + NADP+ + Nitrosochloramphenicol in the cytosol. Chloramphenicol Microbiota nitroreduction, encoded by 933265.3.1726.peg or 933265.3.1901.peg or 933265.3.495.peg.
- 4 H+ [cytosol] + 0.5 O2 [cytosol] + Ubiquinol-8 [cytosol] -> H2O [cytosol] + 4 H+ [periplasm] + Ubiquinone-8 [cytosol]. Cytochrome Cbb3 oxidase (Ubiquinol), periplasmatic, no gene assigned.
- Clonazepam + 3 H+ + 3 NADPH <-> 7-Aminoclonazepam + 2 H2O + 3 NADP+ in the cytosol. Clonazepam Microbiota nitroreduction, encoded by 933265.3.1726.peg or 933265.3.1901.peg or 933265.3.495.peg.
- ATP [cytosol] + H2O [cytosol] + potassium [periplasm] -> ADP [cytosol] + H+ [periplasm] + potassium [cytosol] + phosphate [cytosol]. H+/K+ Gastric/Non-Gastric P-ATPase And ABC ATPase, periplasmatic (EC 3.6.3.10, 3.6.3.12), no gene assigned.
- 3 H+ + 3 NADPH + Nitrazepam, Benzalin, Neozepam <-> 7-Amino Nitrozepam + 2 H2O + 3 NADP+ in the cytosol. Nitrazepam Microbiota nitroreduction, encoded by 933265.3.1726.peg or 933265.3.1901.peg or 933265.3.495.peg.
- 2 H+ [periplasm] + NADH [cytosol] + NADP+ [cytosol] -> 2 H+ [cytosol] + NAD+ [cytosol] + NADPH [cytosol]. NAD(P) transhydrogenase, periplasmatic (EC 1.6.1.1), no gene assigned.

Genes: 933265.3.1726.peg, 933265.3.1901.peg, 933265.3.495.peg